# Metabolic pathways - Neomonachus schauinslandi (Hawaiian monk seal) (part 3 of 15)
KEGG pathway nsu01100
Organism: Neomonachus schauinslandi (Hawaiian monk seal) (Eukaryotes > Animals > Mammals > Carnivora)
Genes are placed on KEGG's reference pathway by orthology. The organism may not use every step.

## Glucuronate pathway (uronate pathway) (module M00014, complete in this genome)
1. UDP-glucose <=> UDP-glucuronate. UDP-glucose + H2O + 2 NAD+ <=> UDP-glucuronate + 2 NADH + 2 H+ (R00286, EC 1.1.1.22). Catalysed by UDPglucose 6-dehydrogenase: UGDH (110590749).
2. UDP-glucuronate <=> beta-D-Glucuronoside. UDP-glucuronate + ROH <=> UDP + beta-D-Glucuronoside (R01383, EC 2.4.1.17). Catalysed by glucuronosyltransferase: 110570878, 110591360, 110591405, 110591531.
3. beta-D-Glucuronoside <=> D-Glucuronate. H2O + beta-D-Glucuronoside <=> D-Glucuronate + Alcohol (R01478, EC 3.2.1.31). Catalysed by beta-glucuronidase: GUSB (110589832); klotho: KL (110570294).
4. D-Glucuronate <=> L-Gulonate. L-Gulonate + NADP+ <=> D-Glucuronate + NADPH + H+ (R01481, EC 1.1.1.2). Catalysed by alcohol dehydrogenase (NADP+): AKR1A1 (110575007).
5. L-Gulonate <=> 3-Dehydro-L-gulonate. L-Gulonate + NAD+ <=> 3-Dehydro-L-gulonate + NADH + H+ (R02640, EC 1.1.1.45). Catalysed by L-gulonate 3-dehydrogenase: CRYL1 (110570236).
6. 3-Dehydro-L-gulonate <=> L-Xylulose. 3-Dehydro-L-gulonate <=> L-Xylulose + CO2 (R01905, EC 4.1.1.34). Catalysed by dehydro-L-gulonate decarboxylase: BKGD (110570984).
7. L-Xylulose <=> Xylitol. Xylitol + NADP+ <=> L-Xylulose + NADPH + H+ (R01904, EC 1.1.1.10). Catalysed by L-xylulose reductase: 110572463.
8. Xylitol <=> D-Xylulose. Xylitol + NAD+ <=> D-Xylulose + NADH + H+ (R01896, EC 1.1.1.14). Catalysed by L-iditol 2-dehydrogenase: SORD (110585287).
9. D-Xylulose <=> D-Xylulose 5-phosphate. ATP + D-Xylulose <=> ADP + D-Xylulose 5-phosphate (R01639, EC 2.7.1.17). Catalysed by xylulokinase: XYLB (110594332).

## N-glycan biosynthesis, complex type (module M00075, complete in this genome)
1. (GlcNAc)3 (Man)5 (Asn)1 <=> (GlcNAc)3 (Man)3 (Asn)1. G00013 + 2 H2O <=> G00014 + 2 alpha-D-Mannose (R05984, EC 3.2.1.114). Catalysed by alpha-mannosidase II: MAN2A2 (110572308), MAN2A1 (110590651).
2. (GlcNAc)3 (Man)3 (Asn)1 <=> (GlcNAc)4 (Man)3 (Asn)1. UDP-N-acetyl-D-glucosamine + G00014 <=> UDP + G00015 (R05985, EC 2.4.1.143). Catalysed by alpha-1,6-mannosyl-glycoprotein beta-1,2-N-acetylglucosaminyltransferase: MGAT2 (110590607).
3. (GlcNAc)4 (Man)3 (Asn)1 <=> (GlcNAc)5 (Man)3 (Asn)1. UDP-N-acetyl-D-glucosamine + G00015 <=> UDP + G00019 (R05986, EC 2.4.1.144). Catalysed by beta-1,4-mannosyl-glycoprotein beta-1,4-N-acetylglucosaminyltransferase: MGAT3 (110578165).
4. From the product of step 2: (GlcNAc)4 (Man)3 (Asn)1 <=> (GlcNAc)5 (Man)3 (Asn)1. UDP-N-acetyl-D-glucosamine + G00015 <=> UDP + G00020 (R05987, EC 2.4.1.145). Catalysed by alpha-1,3-mannosylglycoprotein beta-1,4-N-acetylglucosaminyltransferase A/B: MGAT4D (110571253), MGAT4B (110580277), MGAT4A (110590377).
5. (GlcNAc)5 (Man)3 (Asn)1 <=> (GlcNAc)6 (Man)3 (Asn)1. UDP-N-acetyl-D-glucosamine + G00020 <=> UDP + G00021 (R05991, EC 2.4.1.155). Catalysed by alpha-1,3(6)-mannosylglycoprotein beta-1,6-N-acetyl-glucosaminyltransferase: MGAT5 (110585642); mannosyl alpha-1,6-glycoprotein beta-1,6-N-acetyl-glucosaminyltransferase, isozyme B: MGAT5B (110572507).
6. (GlcNAc)6 (Man)3 (Asn)1 <=> (GlcNAc)7 (Man)3 (Asn)1. UDP-N-acetyl-D-glucosamine + G00021 <=> UDP + G00022 (R05992, EC 2.4.1.201). Catalysed by alpha-1,3-mannosylglycoprotein beta-1,4-N-acetylglucosaminyltransferase C: 110577992, MGAT4C (123324832).
7. From the product of step 2: (GlcNAc)4 (Man)3 (Asn)1 <=> Core fucose. GDP-L-fucose + G00015 <=> GDP + Core fucose (R05988, EC 2.4.1.68). Catalysed by glycoprotein 6-alpha-L-fucosyltransferase: FUT8 (110571400).
8. Core fucose <=> (Gal)2 (GlcNAc)4 (LFuc)1 (Man)3 (Asn)1. 2 UDP-D-galactose + Core fucose <=> 2 UDP + G00017 (R05989, EC 2.4.1.38). Catalysed by beta-1,4-galactosyltransferase 1: B4GALT1 (110581489); beta-1,4-galactosyltransferase 2: B4GALT2 (110574981); beta-1,4-galactosyltransferase 3: B4GALT3 (110573392).
9. (Gal)2 (GlcNAc)4 (LFuc)1 (Man)3 (Asn)1 <=> DS 3. 2 CMP-N-acetylneuraminate + G00017 <=> 2 CMP + DS 3 (R05990, EC 2.4.3.1). Catalysed by beta-galactoside alpha-2,6-sialyltransferase (sialyltransferase 1): ST6GAL1 (110582397), 110592705.

## Adenine ribonucleotide degradation, AMP => Urate (module M00958, complete in this genome)
1. AMP <=> IMP. AMP + H2O <=> IMP + Ammonia (R00181, EC 3.5.4.6). Catalysed by AMP deaminase: AMPD3 (110576235), AMPD1 (110580420), AMPD2 (110580575).
2. IMP <=> Inosine. IMP + H2O <=> Inosine + Orthophosphate (R01126, EC 3.1.3.5). Catalysed by 5'-nucleotidase: NT5C (110572528), NT5C1A (110574930), NT5M (110584688), NT5DC4 (110587499), NT5C1B (110587586), NT5C2 (110589584); 5'-nucleotidase: NT5E (110583279).
3. From the substrate of step 1: AMP <=> Adenosine. AMP + H2O <=> Adenosine + Orthophosphate (R00183, EC 3.1.3.5). Catalysed by 5'-nucleotidase: NT5C, NT5C1A, NT5M, NT5DC4, NT5C1B, NT5C2; 5'-nucleotidase: NT5E.
4. Adenosine <=> Inosine. Adenosine + H2O <=> Inosine + Ammonia (R01560, EC 3.5.4.4). Catalysed by adenosine deaminase: ADA (110579460); purine-nucleoside/S-methyl-5'-thioadenosine phosphorylase / adenosine deaminase: LACC1; adenosine deaminase CECR1: ADA2 (110580923).
5. Inosine <=> Hypoxanthine. Inosine + Orthophosphate <=> Hypoxanthine + alpha-D-Ribose 1-phosphate (R01863, EC 2.4.2.1). Catalysed by purine-nucleoside phosphorylase: PNP (110585186); purine-nucleoside/S-methyl-5'-thioadenosine phosphorylase / adenosine deaminase: LACC1.
6. Hypoxanthine <=> Xanthine. Hypoxanthine + NAD+ + H2O <=> Xanthine + NADH + H+ (R01768, EC 1.17.1.4). Catalysed by xanthine dehydrogenase/oxidase: XDH (110587475). Alternatively: Hypoxanthine + Oxygen + H2O <=> Xanthine + Hydrogen peroxide (R01769, EC 1.17.3.2). Catalysed by xanthine dehydrogenase/oxidase: XDH.
7. Xanthine <=> Urate. Xanthine + NAD+ + H2O <=> Urate + NADH + H+ (R02103, EC 1.17.1.4). Catalysed by xanthine dehydrogenase/oxidase: XDH. Alternatively: Xanthine + H2O + Oxygen <=> Urate + Hydrogen peroxide (R02107, EC 1.17.3.2). Catalysed by xanthine dehydrogenase/oxidase: XDH.

## Deoxyribonucleotide biosynthesis, ADP/GDP/CDP/UDP => dATP/dGTP/dCTP/dUTP (module M00053, complete in this genome)
1. ADP <=> dADP. dADP + Thioredoxin disulfide + H2O <=> Thioredoxin + ADP (R02017, EC 1.17.4.1). Catalysed by ribonucleoside-diphosphate reductase subunit M1: RRM1 (110593477); ribonucleoside-diphosphate reductase subunit M2: RRM2B (110578733), RRM2 (110587244).
2. dADP <=> dATP. ATP + dADP <=> ADP + dATP (R01137, EC 2.7.4.6). Catalysed by nucleoside-diphosphate kinase: NME7 (110574152), NME6 (110577655), 110579906, 110587553, NME3 (110587884), NME4 (110588062), 110592845, 110592846; adenylate/nucleoside-diphosphate kinase: AK9 (110583308).
3. New starting compound: GDP <=> dGDP. dGDP + Thioredoxin disulfide + H2O <=> GDP + Thioredoxin (R02019, EC 1.17.4.1). Catalysed by ribonucleoside-diphosphate reductase subunit M1: RRM1; ribonucleoside-diphosphate reductase subunit M2: RRM2B, RRM2.
4. dGDP <=> dGTP. ATP + dGDP <=> ADP + dGTP (R01857, EC 2.7.4.6). Catalysed by nucleoside-diphosphate kinase: NME7, NME6, 110579906, 110587553, NME3, NME4, 110592845, 110592846; adenylate/nucleoside-diphosphate kinase: AK9.
5. New starting compound: CDP <=> dCDP. dCDP + Thioredoxin disulfide + H2O <=> Thioredoxin + CDP (R02024, EC 1.17.4.1). Catalysed by ribonucleoside-diphosphate reductase subunit M1: RRM1; ribonucleoside-diphosphate reductase subunit M2: RRM2B, RRM2.
6. dCDP <=> dCTP. ATP + dCDP <=> ADP + dCTP (R02326, EC 2.7.4.6). Catalysed by nucleoside-diphosphate kinase: NME7, NME6, 110579906, 110587553, NME3, NME4, 110592845, 110592846; adenylate/nucleoside-diphosphate kinase: AK9.
7. New starting compound: UDP <=> dUDP. dUDP + Thioredoxin disulfide + H2O <=> Thioredoxin + UDP (R02018, EC 1.17.4.1). Catalysed by ribonucleoside-diphosphate reductase subunit M1: RRM1; ribonucleoside-diphosphate reductase subunit M2: RRM2B, RRM2.
8. dUDP <=> dUTP. ATP + dUDP <=> ADP + dUTP (R02331, EC 2.7.4.6). Catalysed by nucleoside-diphosphate kinase: NME7, NME6, 110579906, 110587553, NME3, NME4, 110592845, 110592846; adenylate/nucleoside-diphosphate kinase: AK9.

## Heparan sulfate degradation (module M00078, complete in this genome)
1. Heparan sulfate <=> (GlcA)2 (GlcN)1 (GlcNAc)1 (LIdoA)1 (S)4. Heparan sulfate + H2O <=> Heparan sulfate + G13034 (R07811, EC 3.2.1.166, 3.2.1.-). Catalysed by heparanase: HPSE (110591430); heparanase 2: HPSE2 (110589466).
2. (GlcA)2 (GlcN)1 (GlcNAc)1 (LIdoA)1 (S)4 <=> (GlcA)2 (GlcN)1 (GlcNAc)1 (LIdoA)1 (S)3. G13034 + H2O <=> G13035 + Sulfate (R07812, EC 3.1.6.13). Catalysed by iduronate 2-sulfatase: IDS (110573833).
3. (GlcA)2 (GlcN)1 (GlcNAc)1 (LIdoA)1 (S)3 <=> (GlcA)2 (GlcN)1 (GlcNAc)1 (S)3. G13035 + H2O <=> G13036 + L-Iduronic acid (R07813, EC 3.2.1.76). Catalysed by L-iduronidase: IDUA (110569727).
4. (GlcA)2 (GlcN)1 (GlcNAc)1 (S)3 <=> (GlcA)2 (GlcN)1 (GlcNAc)1 (S)2. G13036 + H2O <=> G13037 + Sulfate (R07814, EC 3.10.1.1). Catalysed by N-sulfoglucosamine sulfohydrolase: SGSH (110572487).
5. (GlcA)2 (GlcN)1 (GlcNAc)1 (S)2 <=> (GlcA)2 (GlcNAc)2 (S)2. Acetyl-CoA + G13037 <=> CoA + G13038 (R07815, EC 2.3.1.78). Catalysed by heparan-alpha-glucosaminide N-acetyltransferase: HGSNAT (110573144).
6. (GlcA)2 (GlcNAc)2 (S)2 <=> (GlcA)2 (GlcNAc)1 (S)2. G13038 + H2O <=> G13039 + N-Acetyl-D-glucosamine (R07816, EC 3.2.1.50). Catalysed by alpha-N-acetylglucosaminidase: NAGLU (110573226).
7. (GlcA)2 (GlcNAc)1 (S)2 <=> (GlcA)2 (GlcNAc)1 (S)1. Reaction R07817. No gene is listed for this step.
8. (GlcA)2 (GlcNAc)1 (S)1 <=> (GlcA)1 (GlcNAc)1 (S)1. G13040 + H2O <=> G09660 + D-Glucuronate (R07818, EC 3.2.1.31). Catalysed by beta-glucuronidase: GUSB.
9. (GlcA)1 (GlcNAc)1 (S)1 <=> (GlcA)1 (GlcNAc)1. G09660 + H2O <=> G02632 + Sulfate (R07819, EC 3.1.6.14). Catalysed by N-acetylglucosamine-6-sulfatase: GNS (110570582).

## beta-Oxidation, peroxisome, VLCFA (module M00861, complete in this genome)
1. (6Z,9Z,12Z,15Z,18Z,21Z)-Tetracosahexaenoyl-CoA => (2E,6Z,9Z,12Z,15Z,18Z,21Z)-Tetracosaheptaenoyl-CoA. (6Z,9Z,12Z,15Z,18Z,21Z)-Tetracosahexaenoyl-CoA + Oxygen <=> (2E,6Z,9Z,12Z,15Z,18Z,21Z)-Tetracosaheptaenoyl-CoA + Hydrogen peroxide (R07934, EC 1.3.3.6). Catalysed by acyl-CoA oxidase: ACOX3, ACOX1.
2. (2E,6Z,9Z,12Z,15Z,18Z,21Z)-Tetracosaheptaenoyl-CoA => (3R,6Z,9Z,12Z,15Z,18Z,21Z)-3-Hydroxytetracosahexaenoyl-CoA. (3R,6Z,9Z,12Z,15Z,18Z,21Z)-3-Hydroxytetracosahexaenoyl-CoA <=> (2E,6Z,9Z,12Z,15Z,18Z,21Z)-Tetracosaheptaenoyl-CoA + H2O (R07935, EC 4.2.1.119). Catalysed by (3R)-3-hydroxyacyl-CoA dehydrogenase / 3a,7a,12a-trihydroxy-5b-cholest-24-enoyl-CoA hydratase / enoyl-CoA hydratase 2: HSD17B4 (110590913).
3. (3R,6Z,9Z,12Z,15Z,18Z,21Z)-3-Hydroxytetracosahexaenoyl-CoA => (6Z,9Z,12Z,15Z,18Z,21Z)-3-Oxotetracosahexaenoyl-CoA. (3R,6Z,9Z,12Z,15Z,18Z,21Z)-3-Hydroxytetracosahexaenoyl-CoA + NAD+ <=> (6Z,9Z,12Z,15Z,18Z,21Z)-3-Oxotetracosahexaenoyl-CoA + NADH + H+ (R07936, EC 1.1.1.-). Catalysed by (3R)-3-hydroxyacyl-CoA dehydrogenase / 3a,7a,12a-trihydroxy-5b-cholest-24-enoyl-CoA hydratase / enoyl-CoA hydratase 2: HSD17B4.
4. (6Z,9Z,12Z,15Z,18Z,21Z)-3-Oxotetracosahexaenoyl-CoA => (4Z,7Z,10Z,13Z,16Z,19Z)-Docosahexaenoyl-CoA. (4Z,7Z,10Z,13Z,16Z,19Z)-Docosahexaenoyl-CoA + Acetyl-CoA <=> CoA + (6Z,9Z,12Z,15Z,18Z,21Z)-3-Oxotetracosahexaenoyl-CoA (R07937, EC 2.3.1.16, 2.3.1.176). Catalysed by acetyl-CoA acyltransferase 1: ACAA1; sterol carrier protein 2: SCP2 (110575296).
5. New starting compound: (6Z,9Z,12Z,15Z,18Z)-Tetracosapentaenoyl-CoA => (2E,6Z,9Z,12Z,15Z,18Z)-Tetracosahexaenoyl-CoA. (6Z,9Z,12Z,15Z,18Z)-Tetracosapentaenoyl-CoA + Oxygen <=> (2E,6Z,9Z,12Z,15Z,18Z)-Tetracosahexaenoyl-CoA + Hydrogen peroxide (R07950, EC 1.3.3.6). Catalysed by acyl-CoA oxidase: ACOX3, ACOX1.
6. (2E,6Z,9Z,12Z,15Z,18Z)-Tetracosahexaenoyl-CoA => (3R,6Z,9Z,12Z,15Z,18Z)-3-Hydroxytetracosapentaenoyl-CoA. (3R,6Z,9Z,12Z,15Z,18Z)-3-Hydroxytetracosapentaenoyl-CoA <=> (2E,6Z,9Z,12Z,15Z,18Z)-Tetracosahexaenoyl-CoA + H2O (R07951, EC 4.2.1.119). Catalysed by (3R)-3-hydroxyacyl-CoA dehydrogenase / 3a,7a,12a-trihydroxy-5b-cholest-24-enoyl-CoA hydratase / enoyl-CoA hydratase 2: HSD17B4.
7. (3R,6Z,9Z,12Z,15Z,18Z)-3-Hydroxytetracosapentaenoyl-CoA => (6Z,9Z,12Z,15Z,18Z)-3-Oxotetracosapentaenoyl-CoA. (3R,6Z,9Z,12Z,15Z,18Z)-3-Hydroxytetracosapentaenoyl-CoA + NAD+ <=> (6Z,9Z,12Z,15Z,18Z)-3-Oxotetracosapentaenoyl-CoA + NADH + H+ (R07952, EC 1.1.1.-). Catalysed by (3R)-3-hydroxyacyl-CoA dehydrogenase / 3a,7a,12a-trihydroxy-5b-cholest-24-enoyl-CoA hydratase / enoyl-CoA hydratase 2: HSD17B4.
8. (6Z,9Z,12Z,15Z,18Z)-3-Oxotetracosapentaenoyl-CoA => (4Z,7Z,10Z,13Z,16Z)-Docosapentaenoyl-CoA. (4Z,7Z,10Z,13Z,16Z)-Docosapentaenoyl-CoA + Acetyl-CoA <=> CoA + (6Z,9Z,12Z,15Z,18Z)-3-Oxotetracosapentaenoyl-CoA (R07953, EC 2.3.1.16, 2.3.1.176). Catalysed by acetyl-CoA acyltransferase 1: ACAA1; sterol carrier protein 2: SCP2.

## Heme biosynthesis, animals and fungi, glycine => heme (module M00868, complete in this genome)
1. Glycine <=> 5-Aminolevulinate. Succinyl-CoA + Glycine <=> 5-Aminolevulinate + CoA + CO2 (R00830, EC 2.3.1.37). Catalysed by 5-aminolevulinate synthase: ALAS1 (110585023), ALAS2 (110589838).
2. 5-Aminolevulinate <=> Porphobilinogen. 2 5-Aminolevulinate <=> Porphobilinogen + 2 H2O (R00036, EC 4.2.1.24). Catalysed by porphobilinogen synthase: ALAD (110581394).
3. Porphobilinogen <=> Hydroxymethylbilane. 4 Porphobilinogen + H2O <=> Hydroxymethylbilane + 4 Ammonia (R00084, EC 2.5.1.61). Catalysed by hydroxymethylbilane synthase: HMBS (110586372).
4. Hydroxymethylbilane <=> Uroporphyrinogen III. Hydroxymethylbilane <=> Uroporphyrinogen III + H2O (R03165, EC 4.2.1.75). Catalysed by uroporphyrinogen-III synthase: UROS (110592718).
5. Uroporphyrinogen III <=> Coproporphyrinogen III. Uroporphyrinogen III <=> Coproporphyrinogen III + 4 CO2 (R03197, EC 4.1.1.37). Catalysed by uroporphyrinogen decarboxylase: UROD (110575260).
6. Coproporphyrinogen III <=> Protoporphyrinogen IX. Coproporphyrinogen III + Oxygen <=> Protoporphyrinogen IX + 2 CO2 + 2 H2O (R03220, EC 1.3.3.3). Catalysed by coproporphyrinogen III oxidase: CPOX (110578436).
7. Protoporphyrinogen IX <=> Protoporphyrin. Protoporphyrinogen IX + 3 Oxygen <=> Protoporphyrin + 3 Hydrogen peroxide (R03222, EC 1.3.3.4). Catalysed by protoporphyrinogen/coproporphyrinogen III oxidase: PPOX (110573393).
8. Protoporphyrin <=> Heme. Protoporphyrin + Fe2+ <=> Heme + 2 H+ (R00310, EC 4.98.1.1). Catalysed by protoporphyrin/coproporphyrin ferrochelatase: FECH (110577126).

## beta-Oxidation, peroxisome, tri/dihydroxycholestanoyl-CoA => choloyl/chenodeoxycholoyl-CoA (module M00862, complete in this genome)
1. (25S)-3alpha,7alpha,12alpha-Trihydroxy-5beta-cholestan-26-oyl-CoA <=> (24E)-3alpha,7alpha,12alpha-Trihydroxy-5beta-cholest-24-enoyl-CoA. (25S)-3alpha,7alpha,12alpha-Trihydroxy-5beta-cholestan-26-oyl-CoA + Acceptor <=> (24E)-3alpha,7alpha,12alpha-Trihydroxy-5beta-cholest-24-enoyl-CoA + Reduced acceptor (R08735, EC 1.17.99.3). Catalysed by 3alpha,7alpha,12alpha-trihydroxy-5beta-cholestanoyl-CoA 24-hydroxylase: ACOX2 (110584818).
2. (24E)-3alpha,7alpha,12alpha-Trihydroxy-5beta-cholest-24-enoyl-CoA <=> (24R,25R)-3alpha,7alpha,12alpha,24-Tetrahydroxy-5beta-cholestanoyl-CoA. (24R,25R)-3alpha,7alpha,12alpha,24-Tetrahydroxy-5beta-cholestanoyl-CoA <=> (24E)-3alpha,7alpha,12alpha-Trihydroxy-5beta-cholest-24-enoyl-CoA + H2O (R04813, EC 4.2.1.107). Catalysed by (3R)-3-hydroxyacyl-CoA dehydrogenase / 3a,7a,12a-trihydroxy-5b-cholest-24-enoyl-CoA hydratase / enoyl-CoA hydratase 2: HSD17B4.
3. (24R,25R)-3alpha,7alpha,12alpha,24-Tetrahydroxy-5beta-cholestanoyl-CoA <=> 3alpha,7alpha,12alpha-Trihydroxy-5beta-24-oxocholestanoyl-CoA. (24R,25R)-3alpha,7alpha,12alpha,24-Tetrahydroxy-5beta-cholestanoyl-CoA + NAD+ <=> 3alpha,7alpha,12alpha-Trihydroxy-5beta-24-oxocholestanoyl-CoA + NADH + H+ (R04812, EC 1.1.1.-). Catalysed by (3R)-3-hydroxyacyl-CoA dehydrogenase / 3a,7a,12a-trihydroxy-5b-cholest-24-enoyl-CoA hydratase / enoyl-CoA hydratase 2: HSD17B4.
4. 3alpha,7alpha,12alpha-Trihydroxy-5beta-24-oxocholestanoyl-CoA <=> Choloyl-CoA. Propanoyl-CoA + Choloyl-CoA <=> CoA + 3alpha,7alpha,12alpha-Trihydroxy-5beta-24-oxocholestanoyl-CoA (R03719, EC 2.3.1.176). Catalysed by sterol carrier protein 2: SCP2.
5. New starting compound: (25S)-3alpha,7alpha-Dihydroxy-5beta-cholestanoyl-CoA <=> (24E)-3alpha,7alpha-Dihydroxy-5beta-cholest-24-enoyl-CoA. (25S)-3alpha,7alpha-Dihydroxy-5beta-cholestanoyl-CoA + Acceptor <=> (24E)-3alpha,7alpha-Dihydroxy-5beta-cholest-24-enoyl-CoA + Reduced acceptor (R08740, EC 1.17.99.3). Catalysed by 3alpha,7alpha,12alpha-trihydroxy-5beta-cholestanoyl-CoA 24-hydroxylase: ACOX2.
6. (24E)-3alpha,7alpha-Dihydroxy-5beta-cholest-24-enoyl-CoA <=> (24R,25R)-3alpha,7alpha,24-Trihydroxy-5beta-cholestanoyl-CoA. (24E)-3alpha,7alpha-Dihydroxy-5beta-cholest-24-enoyl-CoA + H2O <=> (24R,25R)-3alpha,7alpha,24-Trihydroxy-5beta-cholestanoyl-CoA (R04809, EC 4.2.1.107). Catalysed by (3R)-3-hydroxyacyl-CoA dehydrogenase / 3a,7a,12a-trihydroxy-5b-cholest-24-enoyl-CoA hydratase / enoyl-CoA hydratase 2: HSD17B4.
7. (24R,25R)-3alpha,7alpha,24-Trihydroxy-5beta-cholestanoyl-CoA <=> 3alpha,7alpha-Dihydroxy-5beta-24-oxocholestanoyl-CoA. (24R,25R)-3alpha,7alpha,24-Trihydroxy-5beta-cholestanoyl-CoA + NAD+ <=> 3alpha,7alpha-Dihydroxy-5beta-24-oxocholestanoyl-CoA + NADH + H+ (R04810, EC 1.1.1.-). Catalysed by (3R)-3-hydroxyacyl-CoA dehydrogenase / 3a,7a,12a-trihydroxy-5b-cholest-24-enoyl-CoA hydratase / enoyl-CoA hydratase 2: HSD17B4.
8. 3alpha,7alpha-Dihydroxy-5beta-24-oxocholestanoyl-CoA <=> Chenodeoxycholoyl-CoA. Propanoyl-CoA + Chenodeoxycholoyl-CoA <=> CoA + 3alpha,7alpha-Dihydroxy-5beta-24-oxocholestanoyl-CoA (R04811, EC 2.3.1.176). Catalysed by sterol carrier protein 2: SCP2.

## NAD biosynthesis, tryptophan => quinolinate => NAD (module M00912, complete in this genome)
1. L-Tryptophan <=> L-Formylkynurenine. L-Tryptophan + Oxygen <=> L-Formylkynurenine (R00678, EC 1.13.11.11, 1.13.11.52). Catalysed by tryptophan 2,3-dioxygenase: TDO2 (110588482); indoleamine 2,3-dioxygenase: IDO1 (110573100), IDO2 (110573101).
2. L-Formylkynurenine <=> L-Kynurenine. L-Formylkynurenine + H2O <=> Formate + L-Kynurenine (R01959, EC 3.5.1.9). Catalysed by arylformamidase: AFMID (110572502).
3. L-Kynurenine <=> 3-Hydroxy-L-kynurenine. L-Kynurenine + Oxygen + NADPH + H+ <=> 3-Hydroxy-L-kynurenine + NADP+ + H2O (R01960, EC 1.14.13.9). Catalysed by kynurenine 3-monooxygenase: KMO (110574065).
4. 3-Hydroxy-L-kynurenine <=> 3-Hydroxyanthranilate. 3-Hydroxy-L-kynurenine + H2O <=> 3-Hydroxyanthranilate + L-Alanine (R02668, EC 3.7.1.3). Catalysed by kynureninase: KYNU (110585746).
5. 3-Hydroxyanthranilate <=> 2-Amino-3-carboxymuconate semialdehyde. 3-Hydroxyanthranilate + Oxygen <=> 2-Amino-3-carboxymuconate semialdehyde (R02665, EC 1.13.11.6). Catalysed by 3-hydroxyanthranilate 3,4-dioxygenase: HAAO (110590400).
6. 2-Amino-3-carboxymuconate semialdehyde <=> Quinolinate. Quinolinate + H2O <=> 2-Amino-3-carboxymuconate semialdehyde (R04293). Non-enzymatic.
7. Quinolinate <=> Nicotinate D-ribonucleotide. Nicotinate D-ribonucleotide + Diphosphate + CO2 <=> Quinolinate + 5-Phospho-alpha-D-ribose 1-diphosphate (R03348, EC 2.4.2.19). Catalysed by nicotinate-nucleotide pyrophosphorylase (carboxylating): QPRT (110589787).
8. Nicotinate D-ribonucleotide <=> Deamino-NAD+. ATP + Nicotinate D-ribonucleotide <=> Diphosphate + Deamino-NAD+ (R03005, EC 2.7.7.1, 2.7.7.18). Catalysed by nicotinamide mononucleotide adenylyltransferase: NMNAT3 (110570706), NMNAT2 (110574117), NMNAT1 (110574655), 110590785.
9. Deamino-NAD+ <=> NAD+. ATP + Deamino-NAD+ + L-Glutamine + H2O <=> AMP + Diphosphate + NAD+ + L-Glutamate (R00257, EC 6.3.5.1). Catalysed by NAD+ synthase (glutamine-hydrolysing): NADSYN1 (110576216).

## Ubiquinone biosynthesis, eukaryotes, 4-hydroxybenzoate + polyprenyl-PP => ubiquinone (module M00128, complete in this genome)
1. 4-Hydroxybenzoate + all-trans-Polyprenyl diphosphate <=> 4-Hydroxy-3-polyprenylbenzoate. all-trans-Polyprenyl diphosphate + 4-Hydroxybenzoate <=> 4-Hydroxy-3-polyprenylbenzoate + Diphosphate (R05000, EC 2.5.1.39). Catalysed by 4-hydroxybenzoate polyprenyltransferase: COQ2 (110591423).
2. 4-Hydroxy-3-polyprenylbenzoate <=> 3,4-Dihydroxy-5-polyprenylbenzoate. 4-Hydroxy-3-polyprenylbenzoate + 2 Reduced [2Fe-2S] ferredoxin + Oxygen + 2 H+ <=> 3,4-Dihydroxy-5-polyprenylbenzoate + 2 Oxidized [2Fe-2S] ferredoxin + H2O (R08770, EC 1.14.15.45). Catalysed by 4-hydroxy-3-polyprenylbenzoate 5-hydroxylase / 2-methoxy-6-polyprenylphenol 4-hydroxylase: COQ6 (110571434).
3. 3,4-Dihydroxy-5-polyprenylbenzoate <=> 3-Methoxy-4-hydroxy-5-polyprenylbenzoate. 3,4-Dihydroxy-5-polyprenylbenzoate + S-Adenosyl-L-methionine <=> 3-Methoxy-4-hydroxy-5-polyprenylbenzoate + S-Adenosyl-L-homocysteine (R08771, EC 2.1.1.114). Catalysed by polyprenyldihydroxybenzoate methyltransferase / 3-demethylubiquinol 3-O-methyltransferase: COQ3 (110583330).
4. 3-Methoxy-4-hydroxy-5-polyprenylbenzoate <=> 2-Polyprenyl-6-methoxyphenol. 3-Methoxy-4-hydroxy-5-polyprenylbenzoate <=> 2-Polyprenyl-6-methoxyphenol + CO2 (R08772, EC 4.1.1.130). Catalysed by 4-hydroxy-3-methoxy-5-polyprenylbenzoate decarboxylase: COQ4 (110581491).
5. 2-Polyprenyl-6-methoxyphenol <=> 2-Methoxy-6-all-trans-polyprenyl-1,4-benzoquinol. 2-Polyprenyl-6-methoxyphenol + 2 Reduced [2Fe-2S] ferredoxin + Oxygen + 2 H+ <=> 2-Methoxy-6-all-trans-polyprenyl-1,4-benzoquinol + 2 Oxidized [2Fe-2S] ferredoxin + H2O (R13426, EC 1.14.15.46). Catalysed by 4-hydroxy-3-polyprenylbenzoate 5-hydroxylase / 2-methoxy-6-polyprenylphenol 4-hydroxylase: COQ6.
6. 2-Methoxy-6-all-trans-polyprenyl-1,4-benzoquinol <=> 5-Methoxy-2-methyl-3-(all-trans-polyprenyl)benzene-1,4-diol. S-Adenosyl-L-methionine + 2-Methoxy-6-all-trans-polyprenyl-1,4-benzoquinol <=> S-Adenosyl-L-homocysteine + 5-Methoxy-2-methyl-3-(all-trans-polyprenyl)benzene-1,4-diol (R09737, EC 2.1.1.201). Catalysed by 2-methoxy-6-polyprenyl-1,4-benzoquinol methylase: COQ5 (110592500).
7. 5-Methoxy-2-methyl-3-(all-trans-polyprenyl)benzene-1,4-diol => 2-Polyprenyl-3-methyl-6-methoxy-1,4-benzoquinone. Reaction R13456. No gene is listed for this step.
8. 2-Polyprenyl-3-methyl-6-methoxy-1,4-benzoquinone <=> 2-Polyprenyl-3-methyl-5-hydroxy-6-methoxy-1,4-benzoquinone. 2-Polyprenyl-3-methyl-6-methoxy-1,4-benzoquinone + NADH + Oxygen <=> 2-Polyprenyl-3-methyl-5-hydroxy-6-methoxy-1,4-benzoquinone + NAD+ + H2O (R13408, EC 1.14.13.253). Catalysed by 3-demethoxyubiquinone 3-hydroxylase (NADH): COQ7 (110587979).
9. 2-Polyprenyl-3-methyl-5-hydroxy-6-methoxy-1,4-benzoquinone <=> Ubiquinone. 2-Polyprenyl-3-methyl-5-hydroxy-6-methoxy-1,4-benzoquinone + S-Adenosyl-L-methionine <=> Ubiquinone + S-Adenosyl-L-homocysteine (R08781, EC 2.1.1.64). Catalysed by polyprenyldihydroxybenzoate methyltransferase / 3-demethylubiquinol 3-O-methyltransferase: COQ3.

## Ascorbate biosynthesis, animals, glucose-1P => ascorbate (module M00129, complete in this genome)
1. D-Glucose 1-phosphate <=> UDP-glucose. UTP + D-Glucose 1-phosphate <=> Diphosphate + UDP-glucose (R00289, EC 2.7.7.9). Catalysed by UTP--glucose-1-phosphate uridylyltransferase: UGP2 (110588766).
2. UDP-glucose <=> UDP-glucuronate. Reaction R00286 (UGDH), as in step 1 of module M00014.
3. UDP-glucuronate <=> beta-D-Glucuronoside. Reaction R01383 (110570878, 110591360, 110591405, 110591531), as in step 2 of module M00014.
4. beta-D-Glucuronoside <=> D-Glucuronate. Reaction R01478 (GUSB, KL), as in step 3 of module M00014.
5. D-Glucuronate <=> L-Gulonate. Reaction R01481 (AKR1A1), as in step 4 of module M00014.
6. L-Gulonate <=> L-Gulono-1,4-lactone. L-Gulono-1,4-lactone + H2O <=> L-Gulonate (R02933, EC 3.1.1.17). Catalysed by gluconolactonase: RGN (110571057).
7. L-Gulono-1,4-lactone => Ascorbate. L-Gulono-1,4-lactone + Oxygen <=> L-xylo-Hexulonolactone + Hydrogen peroxide (R03184, EC 1.1.3.8). Catalysed by L-gulonolactone oxidase: 110588464, 123324322. Then: Ascorbate <=> L-xylo-Hexulonolactone (R00647). Non-enzymatic. Alternatively: L-Gulono-1,4-lactone + Oxygen <=> Ascorbate + Hydrogen peroxide (R10053, EC 1.1.3.8). Catalysed by L-gulonolactone oxidase: 110588464, 123324322.

## Tryptophan metabolism, tryptophan => kynurenine => 2-aminomuconate (module M00038, complete in this genome)
1. L-Tryptophan <=> L-Formylkynurenine. Reaction R00678 (TDO2, IDO1, IDO2), as in step 1 of module M00912.
2. L-Formylkynurenine <=> L-Kynurenine. Reaction R01959 (AFMID), as in step 2 of module M00912.
3. L-Kynurenine <=> 3-Hydroxy-L-kynurenine. Reaction R01960 (KMO), as in step 3 of module M00912.
4. 3-Hydroxy-L-kynurenine <=> 3-Hydroxyanthranilate. Reaction R02668 (KYNU), as in step 4 of module M00912.
5. 3-Hydroxyanthranilate <=> 2-Amino-3-carboxymuconate semialdehyde. Reaction R02665 (HAAO), as in step 5 of module M00912.
6. 2-Amino-3-carboxymuconate semialdehyde <=> 2-Aminomuconate semialdehyde. 2-Amino-3-carboxymuconate semialdehyde <=> 2-Aminomuconate semialdehyde + CO2 (R04323, EC 4.1.1.45). Catalysed by aminocarboxymuconate-semialdehyde decarboxylase: ACMSD (110585752).
7. 2-Aminomuconate semialdehyde <=> 2-Aminomuconate. 2-Aminomuconate semialdehyde + NAD+ + H2O <=> 2-Aminomuconate + H+ + NADH (R03889, EC 1.2.1.32). Catalysed by aminomuconate-semialdehyde dehydrogenase: ALDH8A1 (110583335).

## C5 isoprenoid biosynthesis, mevalonate pathway (module M00095, complete in this genome)
1. Acetyl-CoA <=> Acetoacetyl-CoA. Reaction R00238 (ACAT2, ACAT1, ACAA2, HADHB, ACAA1), as in step 28 of module M00087.
2. Acetoacetyl-CoA + Acetyl-CoA <=> (S)-3-Hydroxy-3-methylglutaryl-CoA. (S)-3-Hydroxy-3-methylglutaryl-CoA + CoA <=> Acetyl-CoA + H2O + Acetoacetyl-CoA (R01978, EC 2.3.3.10). Catalysed by hydroxymethylglutaryl-CoA synthase: HMGCS2 (110580341), HMGCS1 (110589947).
3. (S)-3-Hydroxy-3-methylglutaryl-CoA <=> (R)-Mevalonate. (R)-Mevalonate + CoA + 2 NADP+ <=> (S)-3-Hydroxy-3-methylglutaryl-CoA + 2 NADPH + 2 H+ (R02082, EC 1.1.1.34). Catalysed by hydroxymethylglutaryl-CoA reductase (NADPH): HMGCR (110591087).
4. (R)-Mevalonate <=> (R)-5-Phosphomevalonate. ATP + (R)-Mevalonate <=> ADP + (R)-5-Phosphomevalonate (R02245, EC 2.7.1.36). Catalysed by mevalonate kinase: MVK (110592423).
5. (R)-5-Phosphomevalonate <=> (R)-5-Diphosphomevalonate. ATP + (R)-5-Phosphomevalonate <=> ADP + (R)-5-Diphosphomevalonate (R03245, EC 2.7.4.2). Catalysed by phosphomevalonate kinase: PMVK (110573493).
6. (R)-5-Diphosphomevalonate <=> Isopentenyl diphosphate. ATP + (R)-5-Diphosphomevalonate <=> ADP + Orthophosphate + Isopentenyl diphosphate + CO2 (R01121, EC 4.1.1.33). Catalysed by diphosphomevalonate decarboxylase: MVD (110579017).
7. Isopentenyl diphosphate <=> Dimethylallyl diphosphate (R01123, EC 5.3.3.2). Catalysed by isopentenyl-diphosphate Delta-isomerase: IDI1 (110581143).

## Steroid hormone biosynthesis, cholesterol => pregnenolone => progesterone (module M00107, complete in this genome)
1. Cholesterol <=> 20alpha-Hydroxycholesterol. Cholesterol + Oxygen + 2 H+ + 2 Reduced adrenal ferredoxin <=> 20alpha-Hydroxycholesterol + H2O + 2 Oxidized adrenal ferredoxin (R01454, EC 1.14.15.6). Catalysed by cholesterol monooxygenase (side-chain-cleaving): 110583983.
2. 20alpha-Hydroxycholesterol <=> 20alpha,22beta-Dihydroxycholesterol. 20alpha-Hydroxycholesterol + Oxygen + 2 Reduced adrenal ferredoxin + 2 H+ <=> 20alpha,22beta-Dihydroxycholesterol + H2O + 2 Oxidized adrenal ferredoxin (R04854, EC 1.14.15.6). Catalysed by cholesterol monooxygenase (side-chain-cleaving): 110583983.
3. From the substrate of step 1: Cholesterol <=> 22(R)-Hydroxycholesterol. Cholesterol + Oxygen + 2 Reduced adrenal ferredoxin + 2 H+ <=> 22(R)-Hydroxycholesterol + H2O + 2 Oxidized adrenal ferredoxin (R02723, EC 1.14.15.6). Catalysed by cholesterol monooxygenase (side-chain-cleaving): 110583983.
4. 22(R)-Hydroxycholesterol <=> 20alpha,22beta-Dihydroxycholesterol. 22(R)-Hydroxycholesterol + Oxygen + 2 Reduced adrenal ferredoxin + 2 H+ <=> 20alpha,22beta-Dihydroxycholesterol + H2O + 2 Oxidized adrenal ferredoxin (R04855, EC 1.14.15.6). Catalysed by cholesterol monooxygenase (side-chain-cleaving): 110583983.
5. 20alpha,22beta-Dihydroxycholesterol <=> Pregnenolone. 20alpha,22beta-Dihydroxycholesterol + Oxygen + 2 Reduced adrenal ferredoxin + 2 H+ <=> 4-Methylpentanal + Pregnenolone + 2 H2O + 2 Oxidized adrenal ferredoxin (R03933, EC 1.14.15.6). Catalysed by cholesterol monooxygenase (side-chain-cleaving): 110583983.
6. Pregnenolone <=> Progesterone. Pregnenolone + NAD+ <=> Progesterone + NADH + H+ (R02216, EC 1.1.1.145, 5.3.3.1). Catalysed by 3beta-hydroxy-Delta5-steroid dehydrogenase / steroid Delta-isomerase: HSD3B2 (110580487).

## C19/C18-Steroid hormone biosynthesis, pregnenolone => androstenedione => estrone (module M00110, complete in this genome)
1. Pregnenolone <=> 17alpha-Hydroxypregnenolone. Pregnenolone + [Reduced NADPH---hemoprotein reductase] + Oxygen <=> 17alpha-Hydroxypregnenolone + [Oxidized NADPH---hemoprotein reductase] + H2O (R03783, EC 1.14.14.19). Catalysed by steroid 17alpha-monooxygenase / 17alpha-hydroxyprogesterone deacetylase: 110589350.
2. 17alpha-Hydroxypregnenolone <=> Dehydroepiandrosterone. 17alpha-Hydroxypregnenolone + [Reduced NADPH---hemoprotein reductase] + Oxygen <=> Dehydroepiandrosterone + Acetate + [Oxidized NADPH---hemoprotein reductase] + H2O (R08517, EC 1.14.14.32). Catalysed by steroid 17alpha-monooxygenase / 17alpha-hydroxyprogesterone deacetylase: 110589350.
3. Dehydroepiandrosterone <=> Androstenedione. Dehydroepiandrosterone + NAD+ <=> Androstenedione + NADH + H+ (R01837, EC 1.1.1.145, 5.3.3.1). Catalysed by 3beta-hydroxy-Delta5-steroid dehydrogenase / steroid Delta-isomerase: HSD3B2.
4. Androstenedione <=> 19-Hydroxyandrost-4-ene-3,17-dione. Androstenedione + [Reduced NADPH---hemoprotein reductase] + Oxygen <=> 19-Hydroxyandrost-4-ene-3,17-dione + [Oxidized NADPH---hemoprotein reductase] + H2O (R01840, EC 1.14.14.14). Catalysed by aromatase: 110583928.
